Cardiolipin Biosynthesis CL(22:5(4Z,7Z,10Z,13Z,16Z)/16:1(9Z)/22:6(4Z,7Z,10Z,13Z,16Z,19Z)/18:2(9Z,12Z)) (SMP0316968)

Organism: Mus musculus
Category: Metabolite Pathway / Metabolic

Description
Cardiolipin (CL) is an important component of the inner mitochondrial membrane where it constitutes about 20% of the total lipid composition. It is essential for the optimal function of numerous enzymes that are involved in mitochondrial energy metabolism (Wikipedia). Cardiolipin biosynthesis occurs mainly in the mitochondria, but there also exists an alternative synthesis route for CDP-diacylglycerol that takes place in the endoplasmic reticulum. This second route may supplement this pathway. All membrane-localized enzymes are coloured dark green in the image. First, dihydroxyacetone phosphate (or glycerone phosphate) from glycolysis is used by the cytosolic enzyme glycerol-3-phosphate dehydrogenase [NAD(+)] to synthesize sn-glycerol 3-phosphate. Second, the mitochondrial outer membrane enzyme glycerol-3-phosphate acyltransferase esterifies an acyl-group to the sn-1 position of sn-glycerol 3-phosphate to form 1-acyl-sn-glycerol 3-phosphate (lysophosphatidic acid or LPA). Third, the enzyme 1-acyl-sn-glycerol-3-phosphate acyltransferase converts LPA into phosphatidic acid (PA or 1,2-diacyl-sn-glycerol 3-phosphate) by esterifying an acyl-group to the sn-2 position of the glycerol backbone. PA is then transferred to the inner mitochondrial membrane to continue cardiolipin synthesis. Fourth, magnesium-dependent phosphatidate cytidylyltransferase catalyzes the conversion of PA into CDP-diacylglycerol. Fifth, CDP-diacylglycerol--glycerol-3-phosphate 3-phosphatidyltransferase synthesizes phosphatidylglycerophosphate (PGP). Sixth, phosphatidylglycerophosphatase and protein-tyrosine phosphatase dephosphorylates PGP to form phosphatidylglycerol (PG). Last, cardiolipin synthase catalyzes the synthesis of cardiolipin by transferring a phosphatidyl group from a second CDP-diacylglycerol to PG. It requires a divalent metal cation cofactor.

References
PMID 3027100, PMID 3755721, PMID 3015943, PMID 1721057, PMID 16682971, PMID 16141072